Path2Models BMID000000142572: Lysine degradation
Organism: Streptococcus agalactiae SA20-06
1 reaction and 1 gene.
The model assigns no subsystems; reactions are grouped by the KEGG pathway of their KEGG reaction, so a group may be only a fragment of its pathway. Arrows are two-way because the pipeline did not curate directions.

1. Acetyl-CoA:acetyl-CoA C-acetyltransferase (MNXR341_i), EC 2.3.1.16, 2.3.1.9
   CoA + acetoacetyl-CoA(4-) <=> 2 acetyl-CoA(4-)  (intracellular)
   Genes: SaSA20_0453